Pathway: Metabolic pathways - Staphylococcus nepalensis (part 4 of 6)
KEGG pathway snl01100
Organism: Staphylococcus nepalensis (Prokaryotes > Bacteria > Bacilli > Staphylococcus)
Projected from a reference pathway through KEGG orthologs, so not all of it need apply to this organism.

[Further reactions]
- 3-Oxo-OPC8-CoA <=> OPC6-CoA. OPC6-CoA + Acetyl-CoA <=> CoA + 3-Oxo-OPC8-CoA (R07891, EC 2.3.1.16). Catalysed by acetyl-CoA acyltransferase: BJD96_13670.
- 3-Oxo-OPC6-CoA <=> OPC4-CoA. OPC4-CoA + Acetyl-CoA <=> CoA + 3-Oxo-OPC6-CoA (R07895, EC 2.3.1.16). Catalysed by acetyl-CoA acyltransferase: BJD96_13670.
- 3-Oxo-OPC4-CoA <=> (+)-7-Isojasmonic acid CoA. (+)-7-Isojasmonic acid CoA + Acetyl-CoA <=> CoA + 3-Oxo-OPC4-CoA (R07899, EC 2.3.1.16). Catalysed by acetyl-CoA acyltransferase: BJD96_13670.
- 2-Oxoglutarate <=> L-Glutamate. L-Glutamate + NADP+ + H2O <=> 2-Oxoglutarate + Ammonia + NADPH + H+ (R00248, EC 1.4.1.13). Catalysed by glutamate synthase (NADPH) large chain: BJD96_12780; glutamate synthase (NADPH) small chain: BJD96_12775.
- D-Erythrose 4-phosphate + Glycerone phosphate <=> Sedoheptulose 1,7-bisphosphate. Sedoheptulose 1,7-bisphosphate <=> Glycerone phosphate + D-Erythrose 4-phosphate (R01829, EC 4.1.2.13). Catalysed by fructose-bisphosphate aldolase, class I: BJD96_01395; fructose-bisphosphate aldolase, class II: BJD96_04175.
- 5'-Methylthioadenosine <=> 5-Methylthio-D-ribose. 5'-Methylthioadenosine + H2O <=> Adenine + 5-Methylthio-D-ribose (R01401, EC 3.2.2.9). Catalysed by adenosylhomocysteine nucleosidase: BJD96_06355.
- 5'-Methylthioadenosine <=> S-Methyl-5-thio-D-ribose 1-phosphate. 5'-Methylthioadenosine + Orthophosphate <=> Adenine + S-Methyl-5-thio-D-ribose 1-phosphate (R01402, EC 2.4.2.28). Catalysed by purine-nucleoside/S-methyl-5'-thioadenosine phosphorylase / adenosine deaminase: BJD96_09105.
- 5-Aminopentanoate <=> 5-Oxopentanoate. 5-Aminopentanoate + 2-Oxoglutarate <=> 5-Oxopentanoate + L-Glutamate (R02274, EC 2.6.1.48). Catalysed by 4-aminobutyrate aminotransferase / (S)-3-amino-2-methylpropionate transaminase / 5-aminovalerate transaminase: BJD96_01370.
- 5-Oxopentanoate <=> Glutarate. 5-Oxopentanoate + NAD+ + H2O <=> Glutarate + NADH + H+ (R02401, EC 1.2.1.20). Catalysed by succinate-semialdehyde dehydrogenase / glutarate-semialdehyde dehydrogenase: gabD.
- Glutaryl-CoA <=> Crotonoyl-CoA. Glutaryl-CoA + Electron-transferring flavoprotein <=> Crotonoyl-CoA + Reduced electron-transferring flavoprotein + CO2 (R02488, EC 1.3.8.6). Catalysed by glutaryl-CoA dehydrogenase: BJD96_13680.
- Hydroxypyruvate <=> D-Glycerate. D-Glycerate + NAD+ <=> Hydroxypyruvate + NADH + H+ (R01388, EC 1.1.1.26). Catalysed by glyoxylate reductase: BJD96_10210.
- D-Glycerate <=> 2-Phospho-D-glycerate. D-Glycerate + ATP <=> 2-Phospho-D-glycerate + ADP (R08572, EC 2.7.1.165). Catalysed by glycerate 2-kinase: BJD96_01315, BJD96_11150.
- 2-Phosphoglycolate <=> Glycolate. 2-Phosphoglycolate + H2O <=> Glycolate + Orthophosphate (R01334, EC 3.1.3.18). Catalysed by phosphoglycolate phosphatase: BJD96_12100.
- Uridine <=> alpha-D-Ribose 1-phosphate. Uridine + Orthophosphate <=> Uracil + alpha-D-Ribose 1-phosphate (R01876, EC 2.4.2.2). Catalysed by pyrimidine-nucleoside phosphorylase: deoA (BJD96_04115).
- Guanosine <=> alpha-D-Ribose 1-phosphate. Guanosine + Orthophosphate <=> Guanine + alpha-D-Ribose 1-phosphate (R02147, EC 2.4.2.1). Catalysed by purine-nucleoside phosphorylase: BJD96_04105; purine-nucleoside/S-methyl-5'-thioadenosine phosphorylase / adenosine deaminase: BJD96_09105.
- Adenylyl-[sulfur-carrier protein] <=> Thiocarboxy-[sulfur-carrier protein]. [Enzyme]-S-sulfanylcysteine + Adenylyl-[sulfur-carrier protein] + Reduced acceptor <=> AMP + Thiocarboxy-[sulfur-carrier protein] + [Enzyme]-cysteine + Acceptor (R07461, EC 2.8.1.4). Catalysed by tRNA uracil 4-sulfurtransferase: BJD96_05800.
- 4-Amino-5-hydroxymethyl-2-methylpyrimidine diphosphate + 2-(2-Carboxy-4-methylthiazol-5-yl)ethyl phosphate <=> Thiamin monophosphate. 4-Amino-5-hydroxymethyl-2-methylpyrimidine diphosphate + 2-(2-Carboxy-4-methylthiazol-5-yl)ethyl phosphate <=> Thiamin monophosphate + Diphosphate + CO2 (R10712, EC 2.5.1.3). Catalysed by thiamine-phosphate pyrophosphorylase: BJD96_04340.
- 2-Methoxy-6-all-trans-polyprenyl-1,4-benzoquinol <=> 5-Methoxy-2-methyl-3-(all-trans-polyprenyl)benzene-1,4-diol. S-Adenosyl-L-methionine + 2-Methoxy-6-all-trans-polyprenyl-1,4-benzoquinol <=> S-Adenosyl-L-homocysteine + 5-Methoxy-2-methyl-3-(all-trans-polyprenyl)benzene-1,4-diol (R09737, EC 2.1.1.201). Catalysed by demethylmenaquinone methyltransferase / 2-methoxy-6-polyprenyl-1,4-benzoquinol methylase: BJD96_06945.
- beta-D-Glucuronoside <=> D-Glucuronate. H2O + beta-D-Glucuronoside <=> D-Glucuronate + Alcohol (R01478, EC 3.2.1.31). Catalysed by beta-glucuronidase: BJD96_02420.
- Xylitol <=> D-Xylulose. Xylitol + NAD+ <=> D-Xylulose + NADH + H+ (R01896, EC 1.1.1.14). Catalysed by L-iditol 2-dehydrogenase: BJD96_00935, BJD96_00940, BJD96_02210.
- D-Xylulose <=> D-Xylulose 5-phosphate. ATP + D-Xylulose <=> ADP + D-Xylulose 5-phosphate (R01639, EC 2.7.1.17). Catalysed by xylulokinase: BJD96_01235, BJD96_02205.
- N-Succinyl-LL-2,6-diaminoheptanedioate <=> LL-2,6-Diaminoheptanedioate. N-Succinyl-LL-2,6-diaminoheptanedioate + H2O <=> Succinate + LL-2,6-Diaminoheptanedioate (R02734, EC 3.5.1.18). Catalysed by succinyl-diaminopimelate desuccinylase: BJD96_01545, BJD96_02135, BJD96_02225, BJD96_05625, BJD96_13470.
- (GlcA)2 (GlcNAc)1 (S)1 <=> (GlcA)1 (GlcNAc)1 (S)1. G13040 + H2O <=> G09660 + D-Glucuronate (R07818, EC 3.2.1.31). Catalysed by beta-glucuronidase: BJD96_02420.
- 3-Oxoadipyl-CoA <=> Succinyl-CoA. Succinyl-CoA + Acetyl-CoA <=> CoA + 3-Oxoadipyl-CoA (R00829, EC 2.3.1.16). Catalysed by acetyl-CoA acyltransferase: BJD96_13670.
- Nicotinate D-ribonucleotide <=> Deamino-NAD+. ATP + Nicotinate D-ribonucleotide <=> Diphosphate + Deamino-NAD+ (R03005, EC 2.7.7.18). Catalysed by nicotinate-nucleotide adenylyltransferase: BJD96_06380.
- Deamino-NAD+ <=> NAD+. ATP + Deamino-NAD+ + Ammonia <=> AMP + Diphosphate + NAD+ (R00189, EC 6.3.1.5). Catalysed by NAD+ synthase: BJD96_04820.
- L-Leucine <=> 4-Methyl-2-oxopentanoate. L-Leucine + 2-Oxoglutarate <=> 4-Methyl-2-oxopentanoate + L-Glutamate (R01090, EC 2.6.1.42). Catalysed by branched-chain amino acid aminotransferase: BJD96_12110.
- 4-Methyl-2-oxopentanoate + Thiamin diphosphate <=> 3-Methyl-1-hydroxybutyl-ThPP + CO2 (R07601, EC 1.2.4.4). Catalysed by 2-oxoisovalerate dehydrogenase E1 component subunit alpha: BJD96_06765; 2-oxoisovalerate dehydrogenase E1 component subunit beta: BJD96_06770.
- 3-Methyl-1-hydroxybutyl-ThPP + Enzyme N6-(lipoyl)lysine <=> [Dihydrolipoyllysine-residue (2-methylpropanoyl)transferase] S-(3-methylbutanoyl)dihydrolipoyllysine + Thiamin diphosphate (R07602, EC 1.2.4.4). Catalysed by 2-oxoisovalerate dehydrogenase E1 component subunit alpha: BJD96_06765; 2-oxoisovalerate dehydrogenase E1 component subunit beta: BJD96_06770.
- [Dihydrolipoyllysine-residue (2-methylpropanoyl)transferase] S-(3-methylbutanoyl)dihydrolipoyllysine <=> 3-Methylbutanoyl-CoA + Enzyme N6-(dihydrolipoyl)lysine. 3-Methylbutanoyl-CoA + Enzyme N6-(dihydrolipoyl)lysine <=> CoA + [Dihydrolipoyllysine-residue (2-methylpropanoyl)transferase] S-(3-methylbutanoyl)dihydrolipoyllysine (R04097, EC 2.3.1.168). Catalysed by 2-oxoisovalerate dehydrogenase E2 component (dihydrolipoyl transacylase): BJD96_06775.
- D-Fructose 6-phosphate <=> D-Mannose 6-phosphate. D-Mannose 6-phosphate <=> D-Fructose 6-phosphate (R00772, EC 5.3.1.8). Catalysed by mannose-6-phosphate isomerase: BJD96_01685, BJD96_04070.
- 4-(Cytidine 5'-diphospho)-2-C-methyl-D-erythritol <=> 2-Phospho-4-(cytidine 5'-diphospho)-2-C-methyl-D-erythritol. 4-(Cytidine 5'-diphospho)-2-C-methyl-D-erythritol + ATP <=> 2-Phospho-4-(cytidine 5'-diphospho)-2-C-methyl-D-erythritol + ADP (R05634, EC 2.7.1.148). Catalysed by 4-diphosphocytidyl-2-C-methyl-D-erythritol kinase: BJD96_12640.
- Indoleglycerol phosphate <=> Indole. Indoleglycerol phosphate <=> Indole + D-Glyceraldehyde 3-phosphate (R02340, EC 4.2.1.20). Catalysed by tryptophan synthase alpha chain: BJD96_07465; tryptophan synthase beta chain: BJD96_07470.
- 2-Dehydropantoate <=> (R)-Pantoate. (R)-Pantoate + NADP+ <=> 2-Dehydropantoate + NADPH + H+ (R02472, EC 1.1.1.169). Catalysed by 2-dehydropantoate 2-reductase: BJD96_01660.
- Acetate <=> Acetyl-CoA. ATP + Acetate + CoA <=> AMP + Diphosphate + Acetyl-CoA (R00235, EC 6.2.1.1). Catalysed by acetyl-CoA synthetase: BJD96_05715, BJD96_13280.
- 5,10-Methylenetetrahydrofolate <=> 5-Methyltetrahydrofolate. 5-Methyltetrahydrofolate + NAD+ <=> 5,10-Methylenetetrahydrofolate + NADH + H+ (R07168, EC 1.5.1.54). Catalysed by methionine synthase / methylenetetrahydrofolate reductase (NADH): BJD96_13635.
- Adenosine <=> Inosine. Adenosine + H2O <=> Inosine + Ammonia (R01560, EC 3.5.4.4). Catalysed by adenosine deaminase: BJD96_13480; purine-nucleoside/S-methyl-5'-thioadenosine phosphorylase / adenosine deaminase: BJD96_09105.
- Inosine <=> Hypoxanthine. Inosine + Orthophosphate <=> Hypoxanthine + alpha-D-Ribose 1-phosphate (R01863, EC 2.4.2.1). Catalysed by purine-nucleoside phosphorylase: BJD96_04105; purine-nucleoside/S-methyl-5'-thioadenosine phosphorylase / adenosine deaminase: BJD96_09105.
- Thiamin monophosphate <=> Thiamine. Thiamin monophosphate + H2O <=> Thiamine + Orthophosphate (R02135, EC 3.1.3.1, 3.1.3.100). Catalysed by alkaline phosphatase: BJD96_03285; ribosome biogenesis GTPase / thiamine phosphate phosphatase: BJD96_08585.
- Thiamine <=> Thiamin diphosphate. ATP + Thiamine <=> AMP + Thiamin diphosphate (R00619, EC 2.7.6.2). Catalysed by thiamine pyrophosphokinase: BJD96_08575.
- 2-trans,6-trans-Farnesal <=> Farnesoic acid. 2-trans,6-trans-Farnesal + NAD+ + H2O <=> Farnesoic acid + NADH + H+ (R08146, EC 1.2.1.3). Catalysed by aldehyde dehydrogenase (NAD+): BJD96_00475, BJD96_04190, BJD96_07405, BJD96_13970.
- (S)-Allantoin <=> Allantoate. (S)-Allantoin + H2O <=> Allantoate (R02425, EC 3.5.2.5). Catalysed by allantoinase: BJD96_12955.
- L-Threonine <=> 2-Oxobutanoate. L-Threonine <=> 2-Oxobutanoate + Ammonia (R00996, EC 4.3.1.19). Catalysed by threonine dehydratase: BJD96_04540.
- 7,8-Dihydroneopterin 3'-triphosphate <=> 6-Pyruvoyltetrahydropterin. 7,8-Dihydroneopterin 3'-triphosphate <=> 6-Pyruvoyltetrahydropterin + Triphosphate (R04286, EC 4.2.3.12). Catalysed by 6-pyruvoyltetrahydropterin/6-carboxytetrahydropterin synthase: BJD96_01900, BJD96_11320.
- Ammonia <=> L-Glutamine. ATP + L-Glutamate + Ammonia <=> ADP + Orthophosphate + L-Glutamine (R00253, EC 6.3.1.2). Catalysed by glutamine synthetase: BJD96_08090.
- (2R)-3-Sulfolactate <=> 3-Sulfopyruvate. (2R)-3-Sulfolactate + NAD+ <=> 3-Sulfopyruvate + NADH + H+ (R07136, EC 1.1.1.37). Catalysed by malate dehydrogenase: BJD96_11405.
- L-Arginine <=> L-Ornithine + Urea. L-Arginine + H2O <=> L-Ornithine + Urea (R00551, EC 3.5.3.1). Catalysed by arginase: BJD96_00500, BJD96_03980.
- O-Phospho-L-homoserine <=> L-Threonine. O-Phospho-L-homoserine + H2O <=> L-Threonine + Orthophosphate (R01466, EC 4.2.3.1). Catalysed by threonine synthase: BJD96_08025.
- Ascorbate <=> L-Ascorbate 6-phosphate. Protein N(pi)-phospho-L-histidine + Ascorbate <=> Protein histidine + L-Ascorbate 6-phosphate (R07671, EC 2.7.1.194). Catalysed by ascorbate PTS system EIIA or EIIAB component: BJD96_01640; ascorbate PTS system EIIB component: BJD96_01645; ascorbate PTS system EIIC component: BJD96_01650.
- L-Ribulose 5-phosphate <=> D-Xylulose 5-phosphate (R05850, EC 5.1.3.4). Catalysed by L-ribulose-5-phosphate 4-epimerase: araD (BJD96_01030).
- D-Galacturonate <=> D-Tagaturonate (R01983, EC 5.3.1.12). Catalysed by glucuronate isomerase: BJD96_02445, BJD96_12175.
- Acetoacetate <=> (R)-3-Hydroxybutanoate. (R)-3-Hydroxybutanoate + NAD+ <=> Acetoacetate + NADH + H+ (R01361, EC 1.1.1.30). Catalysed by 3-hydroxybutyrate dehydrogenase: BJD96_00755.
- 3-Aminopropanal <=> beta-Alanine. 3-Aminopropanal + NAD+ + H2O <=> beta-Alanine + NADH + H+ (R00904, EC 1.2.1.3). Catalysed by aldehyde dehydrogenase (NAD+): BJD96_00475, BJD96_04190, BJD96_07405, BJD96_13970.
- Decaprenol phosphate + UDP-N-acetyl-D-glucosamine <=> GlcNAc-pyrophosphoryldecaprenol. UDP-N-acetyl-D-glucosamine + Decaprenol phosphate <=> UMP + GlcNAc-pyrophosphoryldecaprenol (R12075, EC 2.7.8.35). Catalysed by UDP-GlcNAc:undecaprenyl-phosphate/decaprenyl-phosphate GlcNAc-1-phosphate transferase: BJD96_11125.
- 1D-myo-Inositol 3-phosphate <=> myo-Inositol. 1D-myo-Inositol 3-phosphate + H2O <=> myo-Inositol + Orthophosphate (R01187, EC 3.1.3.25). Catalysed by myo-inositol-1(or 4)-monophosphatase: BJD96_03325, BJD96_09395.
- Agmatine <=> Putrescine. Agmatine + H2O <=> Putrescine + Urea (R01157, EC 3.5.3.11). Catalysed by agmatinase: BJD96_00895, BJD96_12145, BJD96_13715.
- N4-Acetylaminobutanal <=> 4-Acetamidobutanoate. N4-Acetylaminobutanal + NAD+ + H2O <=> 4-Acetamidobutanoate + NADH + H+ (R05050, EC 1.2.1.3). Catalysed by aldehyde dehydrogenase (NAD+): BJD96_00475, BJD96_04190, BJD96_07405, BJD96_13970.
- 1-Acyl-sn-glycerol 3-phosphate <=> Phosphatidate. Phosphatidate + CoA <=> 1-Acyl-sn-glycerol 3-phosphate + Acyl-CoA (R02241, EC 2.3.1.51). Catalysed by 1-acyl-sn-glycerol-3-phosphate acyltransferase: BJD96_05740.
- [Lipoyl-carrier protein E2]-N6-octanoyl-L-lysine <=> Enzyme N6-(dihydrolipoyl)lysine. [Lipoyl-carrier protein E2]-N6-octanoyl-L-lysine + [Fe-S] cluster scaffold protein carrying a [4Fe-4S]2+ cluster + 2 S-Adenosyl-L-methionine + 2 Reduced [2Fe-2S] ferredoxin + 8 H+ <=> Enzyme N6-(dihydrolipoyl)lysine + [Fe-S] cluster scaffold protein + 2 Hydrogen sulfide + 4 Fe2+ + 2 L-Methionine + 2 5'-Deoxyadenosine + 2 Oxidized [2Fe-2S] ferredoxin (R12423, EC 2.8.1.8). Catalysed by lipoyl synthase: BJD96_10235.
- 2,5-Dioxopentanoate <=> 2-Oxoglutarate. 2,5-Dioxopentanoate + NADP+ + H2O <=> 2-Oxoglutarate + NADPH + H+ (R00264, EC 1.2.1.3). Catalysed by aldehyde dehydrogenase (NAD+): BJD96_00475, BJD96_04190, BJD96_07405, BJD96_13970.
- 3-Phospho-D-glycerate <=> 3-Phosphonooxypyruvate. 3-Phospho-D-glycerate + NAD+ <=> 3-Phosphonooxypyruvate + NADH + H+ (R01513, EC 1.1.1.95). Catalysed by D-3-phosphoglycerate dehydrogenase / 2-oxoglutarate reductase: BJD96_05755.
- Phosphatidate <=> CDP-diacylglycerol. CTP + Phosphatidate <=> Diphosphate + CDP-diacylglycerol (R01799, EC 2.7.7.41). Catalysed by phosphatidate cytidylyltransferase: BJD96_08355.
- L-Arogenate <=> L-Phenylalanine. L-Arogenate <=> L-Phenylalanine + H2O + CO2 (R00691, EC 4.2.1.51). Catalysed by prephenate dehydratase: BJD96_04805.
- L-Glutamate 5-semialdehyde <=> L-Glutamate. L-Glutamate 5-semialdehyde + NADP+ + H2O <=> L-Glutamate + NADPH + H+ (R13148, EC 1.2.1.88). Catalysed by 1-pyrroline-5-carboxylate dehydrogenase: BJD96_02000.
- Nitrate <=> Nitrite. Nitrate + Hydroquinone <=> Nitrite + Quinone + H2O (R09497, EC 1.7.5.1). Catalysed by nitrate reductase / nitrite oxidoreductase, alpha subunit: BJD96_02810; nitrate reductase / nitrite oxidoreductase, beta subunit: BJD96_02815; nitrate reductase gamma subunit: BJD96_02825.
- D-Glucose 1-phosphate <=> D-Glucose 6-phosphate (R08639, EC 5.4.2.2). Catalysed by phosphoglucomutase: BJD96_09645.
- UDP-N-acetyl-alpha-D-glucosamine <=> UDP-N-acetyl-D-mannosamine (R00420, EC 5.1.3.14). Catalysed by UDP-N-acetylglucosamine 2-epimerase (non-hydrolysing): BJD96_04245.
- Hexadecanoic acid <=> Palmitoyl-CoA. ATP + Hexadecanoic acid + CoA <=> AMP + Palmitoyl-CoA + Diphosphate (R01280, EC 6.2.1.3). Catalysed by long-chain-fatty-acid---CoA ligase: BJD96_12025, BJD96_13685.
- D-Ribose 5-phosphate <=> 5-Phospho-alpha-D-ribose 1-diphosphate. ATP + D-Ribose 5-phosphate <=> AMP + 5-Phospho-alpha-D-ribose 1-diphosphate (R01049, EC 2.7.6.1). Catalysed by ribose-phosphate pyrophosphokinase: BJD96_12615.
- D-Ribose 5-phosphate + D-Glyceraldehyde 3-phosphate + L-Glutamine <=> Pyridoxal phosphate. D-Ribose 5-phosphate + D-Glyceraldehyde 3-phosphate + L-Glutamine <=> Pyridoxal phosphate + L-Glutamate + 3 H2O + Orthophosphate (R10089, EC 4.3.3.6). Catalysed by pyridoxal 5'-phosphate synthase pdxS subunit: BJD96_12440; pyridoxal 5'-phosphate synthase pdxT subunit: BJD96_12435.
- 2-Oxoadipate <=> Glutaryl-CoA. 2-Oxoadipate + CoA + NAD+ <=> Glutaryl-CoA + CO2 + NADH + H+ (R01933, EC 1.2.1.-). Catalysed by dihydrolipoyl dehydrogenase: BJD96_06760, BJD96_09445; 2-oxoglutarate dehydrogenase E2 component (dihydrolipoamide succinyltransferase): BJD96_07200.
- Malonyl-[acyl-carrier protein] + Hexadecanoyl-[acp] <=> 3-Oxostearoyl-[acp]. Hexadecanoyl-[acp] + Malonyl-[acyl-carrier protein] <=> 3-Oxostearoyl-[acp] + Acyl-carrier protein + CO2 (R07762, EC 2.3.1.179). Catalysed by 3-oxoacyl-[acyl-carrier-protein] synthase II: BJD96_09940.
- 3-Oxostearoyl-[acp] <=> (3R)-3-Hydroxyoctadecanoyl-[acyl-carrier protein]. 3-Oxostearoyl-[acp] + NADPH + H+ <=> (3R)-3-Hydroxyoctadecanoyl-[acyl-carrier protein] + NADP+ (R07763, EC 1.1.1.100). Catalysed by 3-oxoacyl-[acyl-carrier protein] reductase: BJD96_08250, BJD96_08470, BJD96_08520.
- (3R)-3-Hydroxyoctadecanoyl-[acyl-carrier protein] <=> (2E)-Octadecenoyl-[acp]. (3R)-3-Hydroxyoctadecanoyl-[acyl-carrier protein] <=> (2E)-Octadecenoyl-[acp] + H2O (R07764, EC 2.3.1.-, 4.2.1.-). Catalysed by 3-hydroxyacyl-[acyl-carrier-protein] dehydratase: BJD96_04305.
- (2E)-Octadecenoyl-[acp] <=> Octadecanoyl-[acyl-carrier protein]. (2E)-Octadecenoyl-[acp] + NADH + H+ <=> Octadecanoyl-[acyl-carrier protein] + NAD+ (R07765, EC 1.3.1.9). Catalysed by enoyl-[acyl-carrier protein] reductase I: BJD96_09830.
- Octanoic acid <=> [Lipoyl-carrier protein E2]-N6-octanoyl-L-lysine. ATP + Octanoic acid + Lipoyl-carrier protein E2 <=> [Lipoyl-carrier protein E2]-N6-octanoyl-L-lysine + AMP + Diphosphate (R12429, EC 6.3.1.20). Catalysed by lipoate---protein ligase: BJD96_01270, BJD96_09750.
- Retinol <=> Retinal. Retinol + NAD+ <=> Retinal + NADH + H+ (R02124, EC 1.1.1.1). Catalysed by S-(hydroxymethyl)glutathione dehydrogenase / alcohol dehydrogenase: BJD96_07430.
- CoA <=> Acyl-carrier protein. CoA + Apo-[acyl-carrier protein] <=> Adenosine 3',5'-bisphosphate + Acyl-carrier protein (R01625, EC 2.7.8.7). Catalysed by holo-[acyl-carrier protein] synthase: BJD96_04410.
- Acetoacetyl-CoA <=> Acetoacetate. Succinyl-CoA + Acetoacetate <=> Succinate + Acetoacetyl-CoA (R00410, EC 2.8.3.5). Catalysed by 3-oxoacid CoA-transferase subunit A: BJD96_12270; 3-oxoacid CoA-transferase subunit B: BJD96_12265.
- 3-Oxopropanoate <=> beta-Alanine. beta-Alanine + 2-Oxoglutarate <=> 3-Oxopropanoate + L-Glutamate (R00908, EC 2.6.1.19). Catalysed by 4-aminobutyrate aminotransferase: BJD96_02170; 4-aminobutyrate aminotransferase / (S)-3-amino-2-methylpropionate transaminase / 5-aminovalerate transaminase: BJD96_01370.
- Propanoyl-CoA <=> Propanoyl phosphate. Propanoyl-CoA + Orthophosphate <=> Propanoyl phosphate + CoA (R00921, EC 2.3.1.8). Catalysed by phosphate acetyltransferase: BJD96_11940.
- Propanoyl-CoA <=> 2-Methylacetoacetyl-CoA. Propanoyl-CoA + Acetyl-CoA <=> CoA + 2-Methylacetoacetyl-CoA (R00927, EC 2.3.1.16). Catalysed by acetyl-CoA acyltransferase: BJD96_13670.
- Propanoyl-CoA <=> Enzyme N6-(S-propyldihydrolipoyl)lysine. Propanoyl-CoA + Enzyme N6-(dihydrolipoyl)lysine <=> CoA + Enzyme N6-(S-propyldihydrolipoyl)lysine (R10998, EC 2.3.1.168). Catalysed by 2-oxoisovalerate dehydrogenase E2 component (dihydrolipoyl transacylase): BJD96_06775.
- L-Glutamate <=> L-Glutamine. L-Glutamine + H2O <=> L-Glutamate + Ammonia (R00256, EC 3.5.1.2, 6.3.5.5). Catalysed by carbamoyl-phosphate synthase large subunit: BJD96_09030; carbamoyl-phosphate synthase small subunit: BJD96_09035; phosphoribosylformylglycinamidine synthase subunit PurQ / glutaminase: BJD96_09580.
- 2-Oxoglutaramate <=> 2-Oxoglutarate. 2-Oxoglutaramate + H2O <=> 2-Oxoglutarate + Ammonia (R00269, EC 3.5.1.3). Catalysed by omega-amidase: BJD96_04675.
- L-Glutamate <=> D-Glutamate (R00260, EC 5.1.1.3). Catalysed by glutamate racemase: BJD96_09220.
- 2-Oxoglutarate <=> L-Glutamate. 2 L-Glutamate + NADP+ <=> L-Glutamine + 2-Oxoglutarate + NADPH + H+ (R00114, EC 1.4.1.13). Catalysed by glutamate synthase (NADPH) large chain: BJD96_12780; glutamate synthase (NADPH) small chain: BJD96_12775.
- L-Glutamate <=> (S)-1-Pyrroline-5-carboxylate. (S)-1-Pyrroline-5-carboxylate + NAD+ + 2 H2O <=> L-Glutamate + NADH + H+ (R00707, EC 1.2.1.88). Catalysed by 1-pyrroline-5-carboxylate dehydrogenase: BJD96_02000.
- 2-Oxoglutarate <=> L-Glutamate. L-Glutamate + NAD+ + H2O <=> 2-Oxoglutarate + Ammonia + NADH + H+ (R00243, EC 1.4.1.2). Catalysed by glutamate dehydrogenase: BJD96_10070, BJD96_12140.
- L-erythro-4-Hydroxyglutamate <=> L-1-Pyrroline-3-hydroxy-5-carboxylate. L-1-Pyrroline-3-hydroxy-5-carboxylate + NAD+ + 2 H2O <=> L-erythro-4-Hydroxyglutamate + NADH + H+ (R04444, EC 1.2.1.88). Catalysed by 1-pyrroline-5-carboxylate dehydrogenase: BJD96_02000.
- L-erythro-4-Hydroxyglutamate <=> L-1-Pyrroline-3-hydroxy-5-carboxylate. L-1-Pyrroline-3-hydroxy-5-carboxylate + NADP+ + 2 H2O <=> L-erythro-4-Hydroxyglutamate + NADPH + H+ (R04445, EC 1.2.1.88). Catalysed by 1-pyrroline-5-carboxylate dehydrogenase: BJD96_02000.
- L-erythro-4-Hydroxyglutamate <=> L-4-Hydroxyglutamate semialdehyde. L-erythro-4-Hydroxyglutamate + NADH + H+ <=> L-4-Hydroxyglutamate semialdehyde + NAD+ + H2O (R05051, EC 1.2.1.88). Catalysed by 1-pyrroline-5-carboxylate dehydrogenase: BJD96_02000.
- (4R)-4-Hydroxy-2-oxoglutarate <=> L-erythro-4-Hydroxyglutamate. D-Aspartate + (4R)-4-Hydroxy-2-oxoglutarate <=> Oxaloacetate + L-erythro-4-Hydroxyglutamate (R05053, EC 2.6.1.21). Catalysed by D-alanine transaminase: BJD96_05630.
- Glycolaldehyde <=> Glycolate. Glycolaldehyde + NAD+ + H2O <=> Glycolate + NADH + H+ (R01333, EC 1.2.1.21). Catalysed by lactaldehyde dehydrogenase / glycolaldehyde dehydrogenase: BJD96_00415, BJD96_02300.
- Pyridoxine <=> Pyridoxine phosphate. ATP + Pyridoxine <=> ADP + Pyridoxine phosphate (R01909, EC 2.7.1.35). Catalysed by pyridoxine kinase: BJD96_11995.
- Glycine <=> L-2-Amino-3-oxobutanoic acid. Acetyl-CoA + Glycine <=> CoA + L-2-Amino-3-oxobutanoic acid (R00371, EC 2.3.1.29). Catalysed by glycine C-acetyltransferase: BJD96_12285.
- Ammonia <=> Carbamoyl phosphate. ATP + Ammonia + HCO3- <=> ADP + Carbamoyl phosphate + H2O (R00150, EC 2.7.2.2). Catalysed by carbamate kinase: BJD96_12895.
- Carbamoyl phosphate + Oxamate <=> Oxalureate. Carbamoyl phosphate + Oxamate <=> Orthophosphate + Oxalureate (R02937, EC 2.1.3.5). Catalysed by oxamate carbamoyltransferase subunit AllF: BJD96_12910.
- Acetate <=> Acetyl adenylate. ATP + Acetate <=> Diphosphate + Acetyl adenylate (R00316, EC 6.2.1.1). Catalysed by acetyl-CoA synthetase: BJD96_05715, BJD96_13280.
- Acetyl adenylate <=> Acetyl-CoA. Acetyl adenylate + CoA <=> AMP + Acetyl-CoA (R00236, EC 6.2.1.1). Catalysed by acetyl-CoA synthetase: BJD96_05715, BJD96_13280.
- Acetaldehyde <=> Acetate. Acetaldehyde + NAD+ + H2O <=> Acetate + NADH + H+ (R00710, EC 1.2.1.3). Catalysed by aldehyde dehydrogenase (NAD+): BJD96_00475, BJD96_04190, BJD96_07405, BJD96_13970.
- Acetaldehyde <=> Phosphonoacetaldehyde. Phosphonoacetaldehyde + H2O <=> Acetaldehyde + Orthophosphate (R00747, EC 3.11.1.1). Catalysed by phosphonoacetaldehyde hydrolase: BJD96_01520.
- alpha-D-Ribose 1,2-cyclic phosphate 5-phosphate <=> D-Ribose 1,5-bisphosphate. alpha-D-Ribose 1,2-cyclic phosphate 5-phosphate + H2O <=> D-Ribose 1,5-bisphosphate (R10205, EC 3.1.4.55). Catalysed by phosphoribosyl 1,2-cyclic phosphate phosphodiesterase: BJD96_03505.
- (S)-Lactate <=> Lactoyl-CoA. Lactoyl-CoA + Propanoate <=> (S)-Lactate + Propanoyl-CoA (R01449, EC 2.8.3.1). Catalysed by propionate CoA-transferase: BJD96_13690.
- (S)-Lactate <=> (R)-Lactate (R01450, EC 5.1.2.1). Catalysed by lactate racemase: BJD96_01305.
- Methylglyoxal <=> Pyruvate. Methylglyoxal + NAD+ + H2O <=> Pyruvate + NADH + H+ (R00203, EC 1.2.1.22). Catalysed by lactaldehyde dehydrogenase / glycolaldehyde dehydrogenase: BJD96_00415, BJD96_02300.
- Pyruvate <=> Acetyl phosphate. Pyruvate + Orthophosphate + Oxygen <=> Acetyl phosphate + Hydrogen peroxide + CO2 (R00207, EC 1.2.3.3). Catalysed by pyruvate oxidase: BJD96_02095.
- Acetyl phosphate <=> Acetate. Acetyl phosphate + H2O <=> Acetate + Orthophosphate (R00317, EC 3.6.1.7). Catalysed by acylphosphatase: BJD96_07275.
- Pyruvate <=> Acetyl-CoA. Pyruvate + CoA + NAD+ <=> Acetyl-CoA + CO2 + NADH + H+ (R00209, EC 1.2.1.104). Catalysed by pyruvate dehydrogenase E1 component subunit alpha: BJD96_09460; pyruvate dehydrogenase E1 component subunit beta: BJD96_09455; dihydrolipoyl dehydrogenase: BJD96_06760, BJD96_09445.
- Pyruvate <=> (S)-Lactate. (S)-Lactate + NAD+ <=> Pyruvate + NADH + H+ (R00703, EC 1.1.1.27). Catalysed by L-lactate dehydrogenase: BJD96_01670, BJD96_05570.
- Pyruvate <=> (R)-Lactate. (R)-Lactate + NAD+ <=> Pyruvate + NADH + H+ (R00704, EC 1.1.1.28). Catalysed by D-lactate dehydrogenase: BJD96_01920.
- Pyruvate <=> L-Cysteine. L-Cysteine + H2O <=> Hydrogen sulfide + Pyruvate + Ammonia (R00782, EC 4.4.1.13). Catalysed by cysteine-S-conjugate beta-lyase: BJD96_13630; cysteine-S-conjugate beta-lyase: BJD96_01210.
- L-Cystine <=> Thiocysteine. L-Cystine + H2O <=> Pyruvate + Ammonia + Thiocysteine (R02408, EC 4.4.1.13). Catalysed by cysteine-S-conjugate beta-lyase: BJD96_13630; cysteine-S-conjugate beta-lyase: BJD96_01210.
- Pyruvate <=> D-Alanine. D-Alanine + 2-Oxoglutarate <=> Pyruvate + D-Glutamate (R01148, EC 2.6.1.21). Catalysed by D-alanine transaminase: BJD96_05630.
- D-Alanine <=> D-Alanyl-D-alanine. ATP + 2 D-Alanine <=> ADP + Orthophosphate + D-Alanyl-D-alanine (R01150, EC 6.3.2.4). Catalysed by D-alanine-D-alanine ligase: BJD96_04380.
- D-Alanine <=> O-D-Alanyl-poly(ribitol phosphate). ATP + D-Alanine + Poly(ribitol phosphate) <=> AMP + Diphosphate + O-D-Alanyl-poly(ribitol phosphate) (R02718, EC 6.1.1.13). Catalysed by D-alanine--poly(phosphoribitol) ligase subunit 1: BJD96_10200; D-alanine--poly(phosphoribitol) ligase subunit 2: BJD96_10190.
- Pyruvate <=> D-Alanine. D-Amino acid + Pyruvate <=> 2-Oxo acid + D-Alanine (R01344, EC 2.6.1.21). Catalysed by D-alanine transaminase: BJD96_05630.
- D-Cysteine <=> Pyruvate. D-Cysteine + H2O <=> Hydrogen sulfide + Ammonia + Pyruvate (R01874, EC 4.4.1.15). Catalysed by D-cysteine desulfhydrase: BJD96_02115.
- L-Cysteine + [Enzyme]-cysteine <=> [Enzyme]-S-sulfanylcysteine. [Enzyme]-cysteine + L-Cysteine <=> [Enzyme]-S-sulfanylcysteine + L-Alanine (R07460, EC 2.8.1.7). Catalysed by cysteine desulfurase: BJD96_05795, BJD96_06260.
- Phosphoenolpyruvate <=> Pyruvate. Nucleoside triphosphate + Pyruvate <=> NDP + Phosphoenolpyruvate (R02320, EC 2.7.1.40). Catalysed by pyruvate kinase: BJD96_05905.
- Glyoxylate <=> Glycolate. Glycolate + NAD+ <=> Glyoxylate + NADH + H+ (R00717, EC 1.1.1.26). Catalysed by glyoxylate reductase: BJD96_10210.
- 2-Oxoglutarate <=> Succinyl-CoA. 2-Oxoglutarate + CoA + NAD+ <=> Succinyl-CoA + CO2 + NADH + H+ (R08549, EC 1.2.1.105). Catalysed by 2-oxoglutarate dehydrogenase E1 component: BJD96_07195; dihydrolipoyl dehydrogenase: BJD96_06760, BJD96_09445; 2-oxoglutarate dehydrogenase E2 component (dihydrolipoamide succinyltransferase): BJD96_07200.
- D-Glutamate <=> D-Glutamine. D-Glutamine + H2O <=> D-Glutamate + Ammonia (R01579, EC 3.5.1.2). Catalysed by phosphoribosylformylglycinamidine synthase subunit PurQ / glutaminase: BJD96_09580.
- trans,trans-Farnesyl diphosphate <=> Squalene. 2 trans,trans-Farnesyl diphosphate + NADPH + H+ <=> Squalene + 2 Diphosphate + NADP+ (R06223, EC 2.5.1.21). Catalysed by farnesyl-diphosphate farnesyltransferase: BJD96_06085.
- 2-Hydroxy-6-oxoocta-2,4,7-trienoate <=> 3-Vinylcatechol. 3-Vinylcatechol + Oxygen <=> 2-Hydroxy-6-oxoocta-2,4,7-trienoate (R05404, EC 1.13.11.2). Catalysed by catechol 2,3-dioxygenase: BJD96_02275, BJD96_09070.
- (S)-Methylmalonate semialdehyde <=> Methylmalonate. (S)-Methylmalonate semialdehyde + NAD+ + H2O <=> Methylmalonate + NADH + H+ (R03869, EC 1.2.1.3). Catalysed by aldehyde dehydrogenase (NAD+): BJD96_00475, BJD96_04190, BJD96_07405, BJD96_13970.
- (S)-Methylmalonate semialdehyde <=> L-3-Aminoisobutanoate. L-3-Aminoisobutanoate + 2-Oxoglutarate <=> (S)-Methylmalonate semialdehyde + L-Glutamate (R04188, EC 2.6.1.22). Catalysed by 4-aminobutyrate aminotransferase / (S)-3-amino-2-methylpropionate transaminase / 5-aminovalerate transaminase: BJD96_01370.
- 2-Methylpropanoyl-CoA <=> [Dihydrolipoyllysine-residue (2-methylpropanoyl)transferase] S-(2-methylpropanoyl)dihydrolipoyllysine. 2-Methylpropanoyl-CoA + Enzyme N6-(dihydrolipoyl)lysine <=> CoA + [Dihydrolipoyllysine-residue (2-methylpropanoyl)transferase] S-(2-methylpropanoyl)dihydrolipoyllysine (R02662, EC 2.3.1.168). Catalysed by 2-oxoisovalerate dehydrogenase E2 component (dihydrolipoyl transacylase): BJD96_06775.
- D-Phenylalanine <=> Phenylpyruvate. D-Phenylalanine + 2-Oxoglutarate <=> Phenylpyruvate + D-Glutamate (R01582, EC 2.6.1.21). Catalysed by D-alanine transaminase: BJD96_05630.
- Itaconate <=> Itaconyl-CoA. ATP + Itaconate + CoA <=> ADP + Orthophosphate + Itaconyl-CoA (R02404, EC 6.2.1.5). Catalysed by succinyl-CoA synthetase alpha subunit: BJD96_08420; succinyl-CoA synthetase beta subunit: BJD96_08425.
- D-Ribulose 5-phosphate <=> D-Ribulose. ATP + D-Ribulose <=> ADP + D-Ribulose 5-phosphate (R01526, EC 2.7.1.16). Catalysed by L-ribulokinase: BJD96_03145.
- GTP <=> Guanosine 3'-diphosphate 5'-triphosphate. ATP + GTP <=> AMP + Guanosine 3'-diphosphate 5'-triphosphate (R00429, EC 2.7.6.5). Catalysed by GTP diphosphokinase / guanosine-3',5'-bis(diphosphate) 3'-diphosphatase: BJD96_06200; GTP pyrophosphokinase: BJD96_02380, BJD96_09855.
- Guanosine 3'-diphosphate 5'-triphosphate <=> Guanosine 3',5'-bis(diphosphate). Guanosine 3'-diphosphate 5'-triphosphate + H2O <=> Guanosine 3',5'-bis(diphosphate) + Orthophosphate (R03409, EC 3.6.1.11, 3.6.1.40). Catalysed by exopolyphosphatase / guanosine-5'-triphosphate,3'-diphosphate pyrophosphatase: BJD96_02540.
- Guanosine 3',5'-bis(diphosphate) <=> GDP. Guanosine 3',5'-bis(diphosphate) + H2O <=> GDP + Diphosphate (R00336, EC 3.1.7.2). Catalysed by GTP diphosphokinase / guanosine-3',5'-bis(diphosphate) 3'-diphosphatase: BJD96_06200.
- GDP <=> GTP. GTP + Pyruvate <=> GDP + Phosphoenolpyruvate (R00430, EC 2.7.1.40). Catalysed by pyruvate kinase: BJD96_05905.
- Guanine <=> GMP. GMP + Diphosphate <=> Guanine + 5-Phospho-alpha-D-ribose 1-diphosphate (R01229, EC 2.4.2.22, 2.4.2.8). Catalysed by hypoxanthine phosphoribosyltransferase: BJD96_12565; xanthine phosphoribosyltransferase: BJD96_13055.
- Xanthine <=> Xanthosine 5'-phosphate. Xanthosine 5'-phosphate + Diphosphate <=> Xanthine + 5-Phospho-alpha-D-ribose 1-diphosphate (R02142, EC 2.4.2.22, 2.4.2.8). Catalysed by hypoxanthine phosphoribosyltransferase: BJD96_12565; xanthine phosphoribosyltransferase: BJD96_13055.
- Xanthosine <=> Xanthine. Xanthosine + Orthophosphate <=> Xanthine + alpha-D-Ribose 1-phosphate (R02297, EC 2.4.2.1). Catalysed by purine-nucleoside phosphorylase: BJD96_04105.
- dGTP <=> dGMP. dGTP + H2O <=> dGMP + Diphosphate (R01855, EC 3.6.1.-). Catalysed by XTP/dITP diphosphohydrolase: BJD96_09215.
- Deoxyguanosine <=> dGMP. ATP + Deoxyguanosine <=> ADP + dGMP (R01967, EC 2.7.1.113). Catalysed by deoxyguanosine kinase: BJD96_12085.
